De Novo Triacylglycerol Biosynthesis TG(10:0/i-20:0/i-22:0) (SMP0108911, PW109954)

Organism: Bos taurus
Category: Metabolic

Steps:
1. NADH + Dihydroxyacetone phosphate + Hydrogen Ion => NAD + Glycerol 3-phosphate; enzyme: Glycerol-3-phosphate dehydrogenase [NAD(+)], cytoplasmic (GPD1)
2. Decanoyl-CoA + Glycerol 3-phosphate => Coenzyme A + LPA(10:0/0:0); enzyme: Dihydroxyacetone phosphate acyltransferase (GNPAT)
3. Transport: LPA(10:0/0:0) [Mitochondrial Outer Membrane] => LPA(10:0/0:0) [Endoplasmic Reticulum Membrane]
4. LPA(10:0/0:0) + Isoeicosanoyl-CoA => Coenzyme A + PA(10:0/i-20:0); enzyme: 1-acyl-sn-glycerol-3-phosphate acyltransferase alpha (AGPAT1)
5. PA(10:0/i-20:0) + Water => Phosphate + DG(10:0/i-20:0/0:0); enzyme: Lipin 1 (LPIN1)
6. Isodocosanoyl-CoA + DG(10:0/i-20:0/0:0) => Coenzyme A + TG(10:0/i-20:0/i-22:0); enzyme: Diacylglycerol O-acyltransferase 1 (DGAT1)

Linked pathways:
Glycolysis via Dihydroxyacetone phosphate

Proteins:
Glycerol-3-phosphate dehydrogenase [NAD(+)], cytoplasmic (GPD1, Q5EA88); Dihydroxyacetone phosphate acyltransferase (GNPAT, A4IF87); Lipin 1 (LPIN1, E1BPE8); Diacylglycerol O-acyltransferase 1 (DGAT1, Q8MK44); 1-acyl-sn-glycerol-3-phosphate acyltransferase alpha (AGPAT1, Q95JH2)

Metabolites:
Coenzyme A; DG(10:0/i-20:0/0:0); Decanoyl-CoA; Dihydroxyacetone phosphate; Glycerol 3-phosphate; Hydrogen Ion; Isodocosanoyl-CoA; Isoeicosanoyl-CoA; LPA(10:0/0:0); NAD; NADH; PA(10:0/i-20:0); Phosphate; TG(10:0/i-20:0/i-22:0); Water

Description:
A triglyceride (TG, triacylglycerol, TAG, or triacylglyceride) is an ester derived from glycerol and three fatty acids. Triglycerides are the main constituents of body fat in humans and other animals, as well as vegetable fat. They are also present in the blood to enable the bidirectional transference of adipose fat and blood glucose from the liver, and are a major component of human skin oils (Wikipedia). De novo biosynthesis of triglycerides is also known as the phosphatidic acid pathway, and it is mainly associated with the liver and adipose tissue. All membrane-localized enzymes are coloured dark green in the image. First, dihydroxyacetone phosphate (or glycerone phosphate) from glycolysis is used by the cytosolic enzyme glycerol-3-phosphate dehydrogenase [NAD(+)] to synthesize sn-glycerol 3-phosphate. Second, the mitochondrial outer membrane enzyme glycerol-3-phosphate acyltransferase esterifies an acyl-group to the sn-1 position of sn-glycerol 3-phosphate to form 1-acyl-sn-glycerol 3-phosphate (lysophosphatidic acid or LPA). The next three steps are localized to the endoplasmic reticulum membrane. The enzyme 1-acyl-sn-glycerol-3-phosphate acyltransferase converts LPA into phosphatidic acid (1,2-diacyl-sn-glycerol 3-phosphate) by esterifying an acyl-group to the sn-2 position of the glycerol backbone. Next, magnesium-dependent phosphatidate phosphatase catalyzes the conversion of phosphatidic acid into diacylglycerol. Last, the enzyme diacylglycerol O-acyltransferase synthesizes triacylglycerol from diacylglycerol and a fatty acyl-CoA.